Pathway: Phosphotransferase system (PTS) - Alicycliphilus denitrificans K601
KEGG pathway adk02060
Organism: Alicycliphilus denitrificans K601 (Prokaryotes > Bacteria > Betaproteobacteria > Alicycliphilus)
Genes are placed on KEGG's reference pathway by orthology. The organism may not use every step.
Only part of this genome's gene assignments is listed here.
Class: Environmental Information Processing > Membrane transport

Interactions and regulation (reference wiring, genes placed by orthology):
Key: -> activation, -| inhibition, => induced expression, =| repressed expression, --- binding, -+- dissociation, ..> indirect effect, -/- lost interaction, ... state change.
D-Mannose is linked to Alide2_0371 [manXa] (relation type not given)
Alide2_0371 [manXa] is linked to D-Mannose 6-phosphate (relation type not given)

Genes:
Alide2_0371: PTS system fructose subfamily IIA component [K02793; EC 2.7.1.191]
Alide2_0373: phosphoenolpyruvate-protein phosphotransferase [K08483; EC 2.7.3.9]
